Tyrosine metabolism in an organism or community that the file does not name
Subsystem of unknown_taxon_SEED_model (freiburgermsu/CommScores), a genome-scale metabolic model of an organism or community that the file does not name. It holds 11 reactions and 19 genes.
The model file names no subsystems; reactions are grouped by the subsystem or pathway that their identifiers have in BiGG, VMH, KEGG or MetaCyc, so a group may be only a fragment of its pathway.

- 2,4-Dihydroxyhept-2-enedioate => Pyruvate + 4-Oxobutanoate in the cytosol. rxn01203 (EC 4.1.2.-), encoded by SF1_S9_assembly.RAST.CDS.4052 or SF1_S9_assembly.RAST.CDS.4052_mRNA or SF1_S9_assembly.RAST.CDS.5142 or SF1_S9_assembly.RAST.CDS.5142_mRNA.
- O2 + Homoprotocatechuate => H+ + 5-Carboxymethyl-2-hydroxymuconic semialdehyde in the cytosol. 3,4-Dihydroxyphenylacetate:oxygen 2,3-oxidoreductase (decyclizing) (EC 1.13.11.15), encoded by SF1_S9_assembly.RAST.CDS.5139 or SF1_S9_assembly.RAST.CDS.5139_mRNA.
- H2O + NAD + 5-Carboxymethyl-2-hydroxymuconic semialdehyde => NADH + 2 H+ + 5-Carboxymethyl-2-hydroxymuconate in the cytosol. 5-carboxymethyl-2-hydroxymuconic-semialdehyde:NAD+ oxidoreductase (EC 1.1.1.312, 1.2.1.45, 1.2.1.60), encoded by SF1_S9_assembly.RAST.CDS.5138 or SF1_S9_assembly.RAST.CDS.5138_mRNA.
- 5-Carboxymethyl-2-hydroxymuconate <=> 5-Carboxy-2-oxohept-3-enedioate in the cytosol. 5 Carboxymethyl 2 hydroxymuconate delta2 delta4 2 oxo delta3 isomerase (EC 5.3.3.10), encoded by SF1_S9_assembly.RAST.CDS.5140 or SF1_S9_assembly.RAST.CDS.5140_mRNA.
- H+ + 5-Carboxy-2-oxohept-3-enedioate => CO2 + 2-Hydroxyhepta-2,4-dienedioate in the cytosol. 5-Oxopent-3-ene-1,2,5-tricarboxylate carboxy-lyase (EC 4.1.1.68), encoded by SF1_S9_assembly.RAST.CDS.5137 or (SF1_S9_assembly.RAST.CDS.5136 or SF1_S9_assembly.RAST.CDS.5136_mRNA).
- 2-Hydroxyhepta-2,4-dienedioate => 2-Oxohept-3-enedioate in the cytosol. rxn02885 (EC 5.3.2.M1, 5.3.3.-), encoded by SF1_S9_assembly.RAST.CDS.5137.
- H+ + Fumarate + Acetoacetate <=> H2O + Fumarylacetoacetate in the cytosol. 4 fumarylacetoacetate fumarylhydrolase (EC 3.7.1.2), encoded by SF1_S9_assembly.RAST.CDS.5196 or SF1_S9_assembly.RAST.CDS.5196_mRNA.
- H+ + L-Tyrosine => CO2 + Tyramine in the cytosol. L tyrosine carboxy lyase tyramine forming (EC 4.1.1.25, 4.1.1.28), encoded by SF1_S9_assembly.RAST.CDS.1564.
- H2O + O2 + Tyramine => NH3 + H2O2 + 4-Hydroxyphenylacetaldehyde in the cytosol. Tyramine:oxygen oxidoreductase(deaminating)(flavin-containing) (EC 1.4.3.21, 1.4.3.4, 1.4.3.6), encoded by SF1_S9_assembly.RAST.CDS.2760.
- 2,4-Dihydroxyhept-2-enedioate => H2O + 2-Oxohept-3-enedioate in the cytosol. rxn02883 (EC 4.2.1.-), encoded by SF1_S9_assembly.RAST.CDS.5141 or SF1_S9_assembly.RAST.CDS.5141_mRNA.
- H+ + L-Dopa => CO2 + Dopamine in the cytosol. 3 4 Dihydroxy L phenylalanine carboxy lyase (EC 4.1.1.25, 4.1.1.28), encoded by SF1_S9_assembly.RAST.CDS.1564.

Genes: SF1_S9_assembly.RAST.CDS.5137, SF1_S9_assembly.RAST.CDS.4052, SF1_S9_assembly.RAST.CDS.4052_mRNA, SF1_S9_assembly.RAST.CDS.5142, SF1_S9_assembly.RAST.CDS.5142_mRNA, SF1_S9_assembly.RAST.CDS.5140, SF1_S9_assembly.RAST.CDS.5140_mRNA, SF1_S9_assembly.RAST.CDS.5139, SF1_S9_assembly.RAST.CDS.5139_mRNA, SF1_S9_assembly.RAST.CDS.5138, SF1_S9_assembly.RAST.CDS.5138_mRNA, SF1_S9_assembly.RAST.CDS.2760, SF1_S9_assembly.RAST.CDS.5196, SF1_S9_assembly.RAST.CDS.5196_mRNA, SF1_S9_assembly.RAST.CDS.1564, SF1_S9_assembly.RAST.CDS.5141, SF1_S9_assembly.RAST.CDS.5141_mRNA, SF1_S9_assembly.RAST.CDS.5136, SF1_S9_assembly.RAST.CDS.5136_mRNA